Cardiolipin Biosynthesis CL(i-12:0/i-20:0/i-16:0/a-21:0)[rac] (PW501037)

Organism: Homo sapiens
Category: Metabolic

Summary:
Cardiolipin (CL) is an important component of the inner mitochondrial membrane where it constitutes about 20% of the total lipid composition. It is essential for the optimal function of numerous enzymes that are involved in mitochondrial energy metabolism (Wikipedia). Cardiolipin biosynthesis occurs mainly in the mitochondria, but there also exists an alternative synthesis route for CDP-diacylglycerol that takes place in the endoplasmic reticulum. This second route may supplement this pathway. All membrane-localized enzymes are coloured dark green in the image. First, dihydroxyacetone phosphate (or glycerone phosphate) from glycolysis is used by the cytosolic enzyme glycerol-3-phosphate dehydrogenase [NAD(+)] to synthesize sn-glycerol 3-phosphate. Second, the mitochondrial outer membrane enzyme glycerol-3-phosphate acyltransferase esterifies an acyl-group to the sn-1 position of sn-glycerol 3-phosphate to form 1-acyl-sn-glycerol 3-phosphate (lysophosphatidic acid or LPA). Third, the enzyme 1-acyl-sn-glycerol-3-phosphate acyltransferase converts LPA into phosphatidic acid (PA or 1,2-diacyl-sn-glycerol 3-phosphate) by esterifying an acyl-group to the sn-2 position of the glycerol backbone. PA is then transferred to the inner mitochondrial membrane to continue cardiolipin synthesis. Fourth, magnesium-dependent phosphatidate cytidylyltransferase catalyzes the conversion of PA into CDP-diacylglycerol. Fifth, CDP-diacylglycerol--glycerol-3-phosphate 3-phosphatidyltransferase synthesizes phosphatidylglycerophosphate (PGP). Sixth, phosphatidylglycerophosphatase and protein-tyrosine phosphatase dephosphorylates PGP to form phosphatidylglycerol (PG). Last, cardiolipin synthase catalyzes the synthesis of cardiolipin by transferring a phosphatidyl group from a second CDP-diacylglycerol to PG. It requires a divalent metal cation cofactor.

Proteins:
Glycerol-3-phosphate dehydrogenase [NAD(+)], cytoplasmic (GPD1, P21695); 1-Acyl-sn-glycerol-3-phosphate acyltransferase epsilon (AGPAT5, Q9NUQ2); Phosphatidate cytidylyltransferase 2 (CDS2, O95674); CDP-diacylglycerol--glycerol-3-phosphate 3-phosphatidyltransferase, mitochondrial (PGS1, Q32NB8); Phosphatidylglycerophosphatase and protein-tyrosine phosphatase 1 (PTPMT1, Q8WUK0); Cardiolipin synthase (CRLS1, Q9UJA2); Glycerol-3-phosphate acyltransferase

Genes in the diagram:
GPAM

Metabolites:
CDP-DG(i-12:0/i-20:0); CDP-DG(i-16:0/a-21:0); Coenzyme A; Cytidine monophosphate; Cytidine triphosphate; Dihydroxyacetone phosphate; Glycerol 3-phosphate; Hydrogen Ion; Isododecanoyl-CoA; Isoeicosanoyl-CoA; LysoPA(i-12:0/0:0); NAD; NADH; PA(i-12:0/i-20:0); PG(16:0/16:0); PGP(i-12:0/i-20:0); Phosphate; Pyrophosphate; Water

Reactions among these elements:
1. Dihydroxyacetone phosphate + NADH => Glycerol 3-phosphate + NAD; catalysed by Glycerol-3-phosphate dehydrogenase [NAD(+)], cytoplasmic (GPD1)
2. Isododecanoyl-CoA + Glycerol 3-phosphate => Coenzyme A + LysoPA(i-12:0/0:0); catalysed by Glycerol-3-phosphate acyltransferase (GPAM)
3. LysoPA(i-12:0/0:0) + Isoeicosanoyl-CoA => PA(i-12:0/i-20:0) + Coenzyme A; catalysed by 1-Acyl-sn-glycerol-3-phosphate acyltransferase epsilon (AGPAT5)
4. Cytidine triphosphate + PA(i-12:0/i-20:0) => Pyrophosphate + CDP-DG(i-12:0/i-20:0); catalysed by Phosphatidate cytidylyltransferase 2 (CDS2)
5. CDP-DG(i-12:0/i-20:0) + Glycerol 3-phosphate => PGP(i-12:0/i-20:0) + Cytidine monophosphate; catalysed by CDP-diacylglycerol--glycerol-3-phosphate 3-phosphatidyltransferase, mitochondrial (PGS1)

References:
PMID 16678169, PMID 21173190, PMID 22409430, PMID 16460752